seed.pwy289 in an organism or community that the file does not name
Subsystem of Methanothermobacter_A_sp_ (MetabioinfomicsLab/Sanguineti_2025_code), a genome-scale metabolic model of an organism or community that the file does not name. It holds 36 reactions and 2 genes.

1. Biotin:CoA ligase (AMP-forming), EC 6.3.4.15
   ATP + BIOT -> PPi + Biotinyl-5-AMP  (cytosol)
   Genes: mca_mca_bin_63425_contig_136172_3425_2472

2. Biotinyl-5'-AMP:apo-[carboxylase] ligase (AMP-forming), EC 6.3.4.15
   Biotinyl-5-AMP + Apo-[carboxylase] -> H+ + AMP + Holo-[carboxylase]  (cytosol)
   Genes: mca_mca_bin_63425_contig_136172_3425_2472

3. Butanoate:CoA ligase (AMP-forming), EC 6.2.1.3
   ATP + CoA + Butyrate -> H+ + PPi + AMP + Butyryl-CoA  (cytosol)
   Genes: mca_mca_bin_63425_contig_83482_916_2565

4. Palmitate:CoA ligase (AMP-forming), EC 6.2.1.3
   ATP + CoA + Palmitate -> H+ + PPi + AMP + Palmitoyl-CoA  (cytosol)
   Genes: mca_mca_bin_63425_contig_83482_916_2565

5. FACOAL140(ISO), EC 6.2.1.3
   ATP + CoA + fa1 -> PPi + AMP + fa1coa  (cytosol)
   Genes: mca_mca_bin_63425_contig_83482_916_2565

6. FACOAL150(anteiso), EC 6.2.1.3
   ATP + CoA + fa4 -> PPi + AMP + fa4coa  (cytosol)
   Genes: mca_mca_bin_63425_contig_83482_916_2565

7. FACOAL150(ISO), EC 6.2.1.3
   ATP + CoA + fa3 -> PPi + AMP + fa3coa  (cytosol)
   Genes: mca_mca_bin_63425_contig_83482_916_2565

8. FACOAL160(ISO), EC 6.2.1.3
   ATP + CoA + fa6 -> PPi + AMP + fa6coa  (cytosol)
   Genes: mca_mca_bin_63425_contig_83482_916_2565

9. FACOAL170(anteiso), EC 6.2.1.3
   ATP + CoA + fa12 -> PPi + AMP + fa12coa  (cytosol)
   Genes: mca_mca_bin_63425_contig_83482_916_2565

10. FACOAL170(ISO), EC 6.2.1.3
   ATP + CoA + fa11 -> PPi + AMP + fa11coa  (cytosol)
   Genes: mca_mca_bin_63425_contig_83482_916_2565

11. acyl-coenzyme A ligase, EC 6.2.1.3
   ATP + CoA + Myristic acid -> H+ + PPi + AMP + Myristoyl-CoA  (cytosol)
   Genes: mca_mca_bin_63425_contig_83482_916_2565

12. Biotin:apo-[acetyl-CoA:carbondioxide ligase (ADP-forming)] ligase (AMP-forming), EC 6.3.4.15
   ATP + BIOT + Apo-[acetyl-CoA carboxylase] -> H+ + PPi + AMP + Holo-[acetyl-CoA carboxylase]  (cytosol)
   Genes: mca_mca_bin_63425_contig_136172_3425_2472

13. fatty-acid-CoA ligase (decanoate transport via vectoral Co-A coupling), EC 6.2.1.3
   ATP [cytosol] + CoA [cytosol] + H+ [extracellular space] + Decanoate [extracellular space] -> 2 H+ [cytosol] + PPi [cytosol] + AMP [cytosol] + Decanoyl-CoA [cytosol]
   Genes: mca_mca_bin_63425_contig_83482_916_2565

14. fatty-acid-CoA ligase (dodecanoate transport via vectoral Co-A coupling), EC 6.2.1.3
   ATP [cytosol] + CoA [cytosol] + H+ [extracellular space] + ddca [extracellular space] -> 2 H+ [cytosol] + PPi [cytosol] + AMP [cytosol] + Lauroyl-CoA [cytosol]
   Genes: mca_mca_bin_63425_contig_83482_916_2565

15. fatty-acid-CoA ligase (tetradecanoate transport via vectoral Co-A coupling), EC 6.2.1.3
   ATP [cytosol] + CoA [cytosol] + H+ [extracellular space] + Myristic acid [extracellular space] -> 2 H+ [cytosol] + PPi [cytosol] + AMP [cytosol] + Myristoyl-CoA [cytosol]
   Genes: mca_mca_bin_63425_contig_83482_916_2565

16. fatty-acid-CoA ligase (tetradecenoate transport via vectoral Co-A coupling), EC 6.2.1.3
   ATP [cytosol] + CoA [cytosol] + H+ [extracellular space] + tetradecenoate [extracellular space] -> H+ [cytosol] + PPi [cytosol] + AMP [cytosol] + Tetradecenoyl-CoA [cytosol]
   Genes: mca_mca_bin_63425_contig_83482_916_2565

17. fatty-acid-CoA ligase (hexadecanoate transport via vectoral Co-A coupling), EC 6.2.1.3
   ATP [cytosol] + CoA [cytosol] + H+ [extracellular space] + Palmitate [extracellular space] -> 2 H+ [cytosol] + PPi [cytosol] + AMP [cytosol] + Palmitoyl-CoA [cytosol]
   Genes: mca_mca_bin_63425_contig_83482_916_2565

18. fatty-acid-CoA ligase (hexadecenoate transport via vectoral Co-A coupling), EC 6.2.1.3
   ATP [cytosol] + CoA [cytosol] + H+ [extracellular space] + hexadecenoate [extracellular space] -> H+ [cytosol] + PPi [cytosol] + AMP [cytosol] + Hexadecenoyl-CoA [cytosol]
   Genes: mca_mca_bin_63425_contig_83482_916_2565

19. fatty-acid-CoA ligase (octadecanoate transport via vectoral Co-A coupling), EC 6.2.1.3
   ATP [cytosol] + CoA [cytosol] + H+ [extracellular space] + ocdca [extracellular space] -> 2 H+ [cytosol] + PPi [cytosol] + AMP [cytosol] + strcoa [cytosol]
   Genes: mca_mca_bin_63425_contig_83482_916_2565

20. fatty-acid-CoA ligase (octadecenoate transport via vectoral Co-A coupling), EC 6.2.1.3
   ATP [cytosol] + CoA [cytosol] + H+ [extracellular space] + octadecenoate [extracellular space] -> H+ [cytosol] + PPi [cytosol] + AMP [cytosol] + Octadecenoyl-CoA [cytosol]
   Genes: mca_mca_bin_63425_contig_83482_916_2565

21. fatty-acid-CoA ligase (hexanoate transport via vectoral Co-A coupling), EC 6.2.1.3
   ATP [cytosol] + CoA [cytosol] + H+ [extracellular space] + Hexanoate [extracellular space] -> 2 H+ [cytosol] + PPi [cytosol] + AMP [cytosol] + Hexanoyl-CoA [cytosol]
   Genes: mca_mca_bin_63425_contig_83482_916_2565

22. fatty-acid-CoA ligase (octanoate transport via vectoral Co-A coupling), EC 6.2.1.3
   ATP [cytosol] + CoA [cytosol] + H+ [extracellular space] + octanoate [extracellular space] -> 2 H+ [cytosol] + PPi [cytosol] + AMP [cytosol] + Octanoyl-CoA [cytosol]
   Genes: mca_mca_bin_63425_contig_83482_916_2565

23. octanoyl-CoA ligase, EC 6.2.1.3
   ATP + CoA + octanoate -> H+ + PPi + AMP + Octanoyl-CoA  (cytosol)
   Genes: mca_mca_bin_63425_contig_83482_916_2565

24. fatty-acid--CoA ligase (octadecynoate), EC 6.2.1.3
   ATP + CoA + octadecynoate -> PPi + AMP + Octadecynoyl-CoA  (cytosol)
   Genes: mca_mca_bin_63425_contig_83482_916_2565

25. acyl-coenzyme A ligase, EC 6.2.1.3
   ATP + CoA + ocdca -> H+ + PPi + AMP + strcoa  (cytosol)
   Genes: mca_mca_bin_63425_contig_83482_916_2565

26. acyl-coenzyme A ligase, EC 6.2.1.3
   ATP + CoA + ddca -> H+ + PPi + AMP + Lauroyl-CoA  (cytosol)
   Genes: mca_mca_bin_63425_contig_83482_916_2565

27. fatty-acid--CoA ligase (decanoate), peroxisomal, EC 6.2.1.3
   ATP + CoA + Decanoate -> H+ + PPi + AMP + Decanoyl-CoA  (cytosol)
   Genes: mca_mca_bin_63425_contig_83482_916_2565

28. fatty-acid--CoA ligase (Iso-C16:1), EC 6.2.1.3
   ATP + CoA + Fatty acid (Iso-C16:1) <-> H+ + PPi + AMP + Iso-C16:1 CoA  (cytosol)
   Genes: mca_mca_bin_63425_contig_83482_916_2565

29. fatty-acid--CoA ligase (anteiso-C17:1), EC 6.2.1.3
   ATP + CoA + Fatty acid (Anteiso-C17:1) <-> H+ + PPi + AMP + Anteiso-C17:1 CoA  (cytosol)
   Genes: mca_mca_bin_63425_contig_83482_916_2565

30. fatty-acid--CoA ligase (Iso-C17:1), EC 6.2.1.3
   ATP + CoA + Fatty acid (Iso-C17:1) <-> H+ + PPi + AMP + Iso-C17:1 CoA  (cytosol)
   Genes: mca_mca_bin_63425_contig_83482_916_2565

31. fatty-acid--CoA ligase (Iso-C14:0), EC 6.2.1.3
   ATP + CoA + fa1 -> PPi + AMP + Iso-C14:0 CoA  (cytosol)
   Genes: mca_mca_bin_63425_contig_83482_916_2565

32. fatty-acid--CoA ligase (anteiso-C15:0), EC 6.2.1.3
   ATP + CoA + fa4 -> PPi + AMP + Anteiso-C15:0 CoA  (cytosol)
   Genes: mca_mca_bin_63425_contig_83482_916_2565

33. fatty-acid--CoA ligase (Iso-C15:0), EC 6.2.1.3
   ATP + CoA + fa3 -> PPi + AMP + Iso-C15:0 CoA  (cytosol)
   Genes: mca_mca_bin_63425_contig_83482_916_2565

34. fatty-acid--CoA ligase (Iso-C16:0), EC 6.2.1.3
   ATP + CoA + fa6 -> PPi + AMP + Iso-C16:0 CoA  (cytosol)
   Genes: mca_mca_bin_63425_contig_83482_916_2565

35. fatty-acid--CoA ligase (Iso-C17:0), EC 6.2.1.3
   ATP + CoA + fa11 -> PPi + AMP + Iso-C17:0 CoA  (cytosol)
   Genes: mca_mca_bin_63425_contig_83482_916_2565

36. acyl coa transferase (c18:1(c9)), EC 6.2.1.3
   ATP + CoA + Oleate -> H+ + PPi + AMP + cis-octadec-9-enoyl-coa  (cytosol)
   Genes: mca_mca_bin_63425_contig_83482_916_2565